One subsystem of AGORA2 Coprobacillus sp D7, a genome-scale metabolic model of Coprobacillus sp D7, version 2.01: 52 reactions and 26 genes.

reaction | equation | compartment | EC | gene rule | PMID
CDP-glycerol polyglycerophosphate glycerophosphotransferase | N-Acetyl-beta-D-mannosaminyl-1,4-N-acetyl-D- glucosaminyldiphosphoundecaprenol + 45 CDPglycerol ⇌ 45 CMP + 45 H+ + Prenol-45n teichoic acid | cytosol | - | 556270.3.peg.1395 and 556270.3.peg.1396 | -
Polyglycerol-phosphate alpha-glucosyltransferase | Prenol-45n teichoic acid + 45 UDPglucose ⇌ 45 H+ + Prenol-45n teichoic acid-glucose substituted + 45 UDP | cytosol | - | 556270.3.peg.3324 | -
Teichoic acid glucose substituted export | Peptidoglycan polymer (n-1 subunits) + Prenol-45n teichoic acid-glucose substituted ⇌ glycerol teichoic acid (n=45), linked, glucose substituted + Undecaprenyl phosphate | cytosol | - | (556270.3.peg.1392 and 556270.3.peg.1393) or (556270.3.peg.1392 and 556270.3.peg.3215) | -
UDP-N-acetylglucosamine:undecaprenylphosphate N-acetylglucosamine -1-phosphate transferase | UDP-N-acetyl-alpha-D-glucosamine(2-) + Undecaprenyl phosphate → UMP + Undecaprenyl diphospho N-acetyl-glucosamine | cytosol | 2.7.8.33 | 556270.3.peg.1833 | -
Minor teichoic acid synthesis (n=30) | H2O + 30 UDP-N-acetyl-D-galactosamine(2-) + 30 UDPglucose ⇌ minor teichoic acid (acetylgalactosamine glucose phosphate, n=30) + 30 UDP + 30 UMP | cytosol | - | - | -
phospho-N-acetylmuramoyl-pentapeptide-transferase (gamma-glutamate) | UDP-N-acetylmuramoyl-L-alanyl-gamma-D-glutamyl-L-lysyl-D-alanyl-D-alanine + Undecaprenyl phosphate → Undecaprenyl-diphospho-N-acetylmuramoyl-L-alanyl-gamma-D-glutamyl-L-lysyl-D-alanyl-D-alanine + UMP | cytosol | 2.7.8.13 | 556270.3.peg.1171 | -
UDP-N-acetylglucosamine-N-acetylmuramyl-(pentapeptide)pyrophosphoryl-undecaprenol N-acetylglucosamine transferase | Undecaprenyl-diphospho-N-acetylmuramoyl-L-alanyl-gamma-D-glutamyl-L-lysyl-D-alanyl-D-alanine + UDP-N-acetyl-alpha-D-glucosamine(2-) → H+ + Undecaprenyl-diphospho-N-acetylmuramoyl-(N-acetylglucosamine)-L-alanyl-gamma-D-glutamyl-L-lysyl-D-alanyl-D-alanine + UDP | cytosol | 2.4.1.227 | 556270.3.peg.1178 | -
phospho-N-acetylmuramoyl-pentapeptide-transferase (meso-2,6-diaminopimelate) | Undecaprenyl phosphate + UDP-N-acetylmuramoyl-L-alanyl-D-glutamyl-meso-2,6-diaminopimeloyl-D-alanyl-D-alanine → Undecaprenyl-diphospho-N-acetylmuramoyl-L-alanyl-D-glutamyl-meso-2,6-diaminopimeloyl-D-alanyl-D-alanine + UMP | cytosol | 2.7.8.13 | 556270.3.peg.1171 | -
UDP-N-acetylglucosamine-N-acetylmuramyl-(pentapeptide)pyrophosphoryl-undecaprenol N-acetylglucosamine transferase | UDP-N-acetyl-alpha-D-glucosamine(2-) + Undecaprenyl-diphospho-N-acetylmuramoyl-L-alanyl-D-glutamyl-meso-2,6-diaminopimeloyl-D-alanyl-D-alanine → H+ + Undecaprenyl-diphospho-N-acetylmuramoyl-(N-acetylglucosamine)-L-ala-D-glu-meso-2,6-diaminopimeloyl-D-ala-D-ala + UDP | cytosol | 2.4.1.227 | 556270.3.peg.1178 | -
Peptidoglycan subunit synthesis | Peptidoglycan polymer (n-1 subunits) + H+ + Undecaprenyl-diphospho-N-acetylmuramoyl-(N-acetylglucosamine)-L-ala-D-glu-meso-2,6-diaminopimeloyl-D-ala-D-ala → Peptidoglycan polymer (n subunits) + CO2 + Undecaprenyl diphosphate | cytosol | - | 556270.3.peg.2234 or 556270.3.peg.2278 or 556270.3.peg.670 | -
undecaprenyl-diphosphatase | H2O + Undecaprenyl diphosphate → H+ + phosphate + Undecaprenyl phosphate | cytosol | 3.6.1.27 | 556270.3.peg.1244 or 556270.3.peg.334 | -
Teichoic acid D-alanine substituted export | Peptidoglycan polymer (n-1 subunits) + Prenol-45n teichoic acid-alanine substituted ⇌ glycerol teichoic acid (n=45), linked, D-ala substituted + Undecaprenyl phosphate | cytosol | - | (556270.3.peg.1392 and 556270.3.peg.1393) or (556270.3.peg.1392 and 556270.3.peg.3215) | -
Teichoic acid unsubstituted export | Peptidoglycan polymer (n-1 subunits) + Prenol-45n teichoic acid ⇌ glycerol teichoic acid (n=45), linked, unsubstituted + Undecaprenyl phosphate | cytosol | - | (556270.3.peg.1392 and 556270.3.peg.1393) or (556270.3.peg.1392 and 556270.3.peg.3215) | -
glucosamine-1-phosphate N-acetyltransferase | Acetyl-CoA + D-Glucosamine 1-phosphate → N-Acetyl-D-glucosamine 1-phosphate + CoA + H+ | cytosol | 2.3.1.157 | 556270.3.peg.262 | -
Hexadecanoyl(palmitoyl)-glycerol-3-phosphate O-acyltransferase | Glycerol 3-phosphate + fa6coa,Iso-C16:0 CoA Isohexadecanoyl-CoA ⇌ 1-hexadecanoyl-sn-glycerol 3-phosphate + CoA | cytosol | - | 556270.3.peg.1063 and 556270.3.peg.3032 | -
phosphoglucosamine mutase | D-Glucosamine 1-phosphate ⇌ D-Glucosamine 6-phosphate | cytosol | 5.4.2.10 | 556270.3.peg.2479 or 556270.3.peg.2716 | -
Stearoyl-glycerol-3-phosphate O-acyltransferase | Glycerol 3-phosphate + Stearoyl-CoA (n-C18:0CoA) → 1-octadecanoyl-sn-glycerol 3-phosphate + CoA | cytosol | - | 556270.3.peg.1063 and 556270.3.peg.3032 | -
Tetradecanoyl-CoA(myristoyl)-glycerol-3-phosphate O-acyltransferase | Glycerol 3-phosphate + Tetradecanoyl-CoA (n-C14:0CoA) ⇌ 1-tetradecanoyl-sn-glycerol 3-phosphate + CoA | cytosol | - | 556270.3.peg.1063 and 556270.3.peg.3032 | -
DTDP-4-Dehydrorhamnose 3, 5-Epimerase | dTDP-4-dehydro-6-deoxy-alpha-D-glucose(2-) → dTDP-4-dehydro-6-deoxy-L-mannose(2-) | cytosol | 5.1.3.13 | 556270.3.peg.2577 | -
myristoyl-lipoteichoic acid synthesis (n=24), linked, unsubstituted | 24 CDPglycerol + Diglucosyl-1,2 dimyristoylglycerol ⇌ 24 CMP + 24 H+ + Myristoyllipoteichoic acid (n=24), linked, unsubstituted | cytosol | 2.7.8.12 | 556270.3.peg.1395 | -
Myristoyl-lipoteichoic acid synthesis n=24 linked glucose substituted | Myristoyllipoteichoic acid (n=24), linked, unsubstituted + 24 UDPglucose ⇌ 24 H+ + Myristoyllipoteichoic acid (n=24), linked, glucose substituted + 24 UDP | cytosol | - | 556270.3.peg.3324 | -
myristoyl-lipoteichoic acid synthesis (n=24), linked, N-acetylglucosamine substituted | Myristoyllipoteichoic acid (n=24), linked, unsubstituted + 24 UDP-N-acetyl-alpha-D-glucosamine(2-) ⇌ 24 H+ + Myristoyllipoteichoic acid (n=24), linked, N-acetyl-D-glucosamine + 24 UDP | cytosol | 2.7.8.- | 556270.3.peg.1833 | -
palmitoyl-lipoteichoic acid synthesis (n=24), linked, unsubstituted | 24 CDPglycerol + Diglucosyl-1,2 dipalmitoylglycerol ⇌ 24 CMP + 24 H+ + Palmitoyllipoteichoic acid (n=24), linked, unsubstituted | cytosol | 2.7.8.12 | 556270.3.peg.1395 | -
Palmitoyl-lipoteichoic acid synthesis n=24 linked glucose substituted | Palmitoyllipoteichoic acid (n=24), linked, unsubstituted + 24 UDPglucose ⇌ 24 H+ + Palmitoyllipoteichoic acid (n=24), linked, glucose substituted + 24 UDP | cytosol | - | 556270.3.peg.3324 | -
palmitoyl-lipoteichoic acid synthesis (n=24), linked, N-acetylglucosamine substituted | Palmitoyllipoteichoic acid (n=24), linked, unsubstituted + 24 UDP-N-acetyl-alpha-D-glucosamine(2-) ⇌ 24 H+ + Palmitoyllipoteichoic acid (n=24), linked, N-acetyl-D-glucosamine + 24 UDP | cytosol | 2.7.8.- | 556270.3.peg.1833 | -
stearoyl-lipoteichoic acid synthesis (n=24), linked, unsubstituted | 24 CDPglycerol + Diglucosyl-1,2 distearoylglycerol ⇌ 24 CMP + 24 H+ + Stearoyllipoteichoic acid (n=24), linked, unsubstituted | cytosol | 2.7.8.12 | 556270.3.peg.1395 | -
Stearoyl-lipoteichoic acsd synthesis n=24 linked glucose substituted | Stearoyllipoteichoic acid (n=24), linked, unsubstituted + 24 UDPglucose ⇌ 24 H+ + Stearoyllipoteichoic acid (n=24), linked, glucose substituted + 24 UDP | cytosol | - | 556270.3.peg.3324 | -
stearoyl-lipoteichoic acid synthesis (n=24), linked, N-acetylglucosamine substituted | Stearoyllipoteichoic acid (n=24), linked, unsubstituted + 24 UDP-N-acetyl-alpha-D-glucosamine(2-) ⇌ 24 H+ + Stearoyllipoteichoic acid (n=24), linked, N-acetyl-D-glucosamine + 24 UDP | cytosol | 2.7.8.- | 556270.3.peg.1833 | -
anteisopentadecanoyl-lipoteichoic acid synthesis (n=24), linked, unsubstituted | 24 CDPglycerol + Diglucosyl-1,2 dianteisopentadecanoylglycerol ⇌ Anteisopentadecanoyllipoteichoic acid (n=24), linked, unsubstituted + 24 CMP + 24 H+ | cytosol | 2.7.8.12 | 556270.3.peg.1395 | -
Anteisopentadecanoyl-lipoteichoic acid synthesis n=24 linked glucose substituted | Anteisopentadecanoyllipoteichoic acid (n=24), linked, unsubstituted + 24 UDPglucose ⇌ Anteisopentadecanoyllipoteichoic acid (n=24), linked, glucose substituted + 24 H+ + 24 UDP | cytosol | - | 556270.3.peg.3324 | -
anteisopentadecanoyl-lipoteichoic acid synthesis (n=24), linked, N-acetylglucosamine substituted | Anteisopentadecanoyllipoteichoic acid (n=24), linked, unsubstituted + 24 UDP-N-acetyl-alpha-D-glucosamine(2-) ⇌ Anteisopentadecanoyllipoteichoic acid (n=24), linked, N-acetyl-D-glucosamine + 24 H+ + 24 UDP | cytosol | 2.7.8.- | 556270.3.peg.1833 | -
anteisoheptadecanoyl-lipoteichoic acid synthesis (n=24), linked, unsubstituted | 24 CDPglycerol + Diglucosyl-1,2 dianteisoheptadecanoylglycerol ⇌ Anteisoheptadecanoyllipoteichoic acid (n=24), linked, unsubstituted + 24 CMP + 24 H+ | cytosol | 2.7.8.12 | 556270.3.peg.1395 | -
Anteisoheptadecanoyl-lipoteichoic acid synthesis n=24 linked glucose substituted | Anteisoheptadecanoyllipoteichoic acid (n=24), linked, unsubstituted + 24 UDPglucose ⇌ Anteisoheptadecanoyllipoteichoic acid (n=24), linked, glucose substituted + 24 H+ + 24 UDP | cytosol | - | 556270.3.peg.3324 | -
anteisoheptadecanoyl-lipoteichoic acid synthesis (n=24), linked, N-acetylglucosamine substituted | Anteisoheptadecanoyllipoteichoic acid (n=24), linked, unsubstituted + 24 UDP-N-acetyl-alpha-D-glucosamine(2-) ⇌ Anteisoheptadecanoyllipoteichoic acid (n=24), linked, N-acetyl-D-glucosamine + 24 H+ + 24 UDP | cytosol | 2.7.8.- | 556270.3.peg.1833 | -
isotetradecanoyl-lipoteichoic acid synthesis (n=24), linked, unsubstituted | 24 CDPglycerol + Diglucosyl-1,2 diisotetradecanoylglycerol ⇌ 24 CMP + 24 H+ + Isotetradecanoyllipoteichoic acid (n=24), linked, unsubstituted | cytosol | 2.7.8.12 | 556270.3.peg.1395 | -
Isotetradecanoyl-lipoteichoic acid synthesis n=24 linked glucose substituted | Isotetradecanoyllipoteichoic acid (n=24), linked, unsubstituted + 24 UDPglucose ⇌ 24 H+ + Isotetradecanoyllipoteichoic acid (n=24), linked, glucose substituted + 24 UDP | cytosol | - | 556270.3.peg.3324 | -
isotetradecanoyl-lipoteichoic acid synthesis (n=24), linked, N-acetylglucosamine substituted | Isotetradecanoyllipoteichoic acid (n=24), linked, unsubstituted + 24 UDP-N-acetyl-alpha-D-glucosamine(2-) ⇌ 24 H+ + Isotetradecanoyllipoteichoic acid (n=24), linked, N-acetyl-D-glucosamine + 24 UDP | cytosol | 2.7.8.- | 556270.3.peg.1833 | -
isopentadecanoyl-lipoteichoic acid synthesis (n=24), linked, unsubstituted | 24 CDPglycerol + Diglucosyl-1,2 diisopentadecanoylglycerol ⇌ 24 CMP + 24 H+ + Isopentadecanoyllipoteichoic acid (n=24), linked, unsubstituted | cytosol | 2.7.8.12 | 556270.3.peg.1395 | -
Isopentadecanoyl-lipoteichoic acid synthesis n=24 linked glucose substituted | Isopentadecanoyllipoteichoic acid (n=24), linked, unsubstituted + 24 UDPglucose ⇌ 24 H+ + Isopentadecanoyllipoteichoic acid (n=24), linked, glucose substituted + 24 UDP | cytosol | - | 556270.3.peg.3324 | -
isopentadecanoyl-lipoteichoic acid synthesis (n=24), linked, N-acetylglucosamine substituted | Isopentadecanoyllipoteichoic acid (n=24), linked, unsubstituted + 24 UDP-N-acetyl-alpha-D-glucosamine(2-) ⇌ 24 H+ + Isopentadecanoyllipoteichoic acid (n=24), linked, N-acetyl-D-glucosamine + 24 UDP | cytosol | 2.7.8.- | 556270.3.peg.1833 | -
isohexadecanoyl-lipoteichoic acid synthesis (n=24), linked, unsubstituted | 24 CDPglycerol + Diglucosyl-1,2 diisohexadecanoylglycerol ⇌ 24 CMP + 24 H+ + Isohexadecanoyllipoteichoic acid (n=24), linked, unsubstituted | cytosol | 2.7.8.12 | 556270.3.peg.1395 | -
Isohexadecanoyl-lipoteichoic acid synthesis n=24 linked glucose substituted | Isohexadecanoyllipoteichoic acid (n=24), linked, unsubstituted + 24 UDPglucose ⇌ 24 H+ + Isohexadecanoyllipoteichoic acid (n=24), linked, glucose substituted + 24 UDP | cytosol | - | 556270.3.peg.3324 | -
isohexadecanoyl-lipoteichoic acid synthesis (n=24), linked, N-acetylglucosamine substituted | Isohexadecanoyllipoteichoic acid (n=24), linked, unsubstituted + 24 UDP-N-acetyl-alpha-D-glucosamine(2-) ⇌ 24 H+ + Isohexadecanoyllipoteichoic acid (n=24), linked, N-acetyl-D-glucosamine + 24 UDP | cytosol | 2.7.8.- | 556270.3.peg.1833 | -
isoheptadecanoyl-lipoteichoic acid synthesis (n=24), linked, unsubstituted | 24 CDPglycerol + Diglucosyl-1,2 diisoheptadecanoylglycerol ⇌ 24 CMP + 24 H+ + Isoheptadecanoyllipoteichoic acid (n=24), linked, unsubstituted | cytosol | 2.7.8.12 | 556270.3.peg.1395 | -
Isoheptadecanoyl-lipoteichoic acid synthesis n=24 linked glucose substituted | Isoheptadecanoyllipoteichoic acid (n=24), linked, unsubstituted + 24 UDPglucose ⇌ 24 H+ + Isoheptadecanoyllipoteichoic acid (n=24), linked, glucose substituted + 24 UDP | cytosol | - | 556270.3.peg.3324 | -
isoheptadecanoyl-lipoteichoic acid synthesis (n=24), linked, N-acetylglucosamine substituted | Isoheptadecanoyllipoteichoic acid (n=24), linked, unsubstituted + 24 UDP-N-acetyl-alpha-D-glucosamine(2-) ⇌ 24 H+ + Isoheptadecanoyllipoteichoic acid (n=24), linked, N-acetyl-D-glucosamine + 24 UDP | cytosol | 2.7.8.- | 556270.3.peg.1833 | -
UDP-N-acetylenolpyruvoylglucosamine reductase | H+ + NADPH + UDP-N-acetyl-3-O-(1-carboxyvinyl)-D-glucosamine → NADP+ + UDP-N-acetylmuramate | cytosol | 1.1.1.158 | 556270.3.peg.1179 | -
UDP-N-acetylmuramoyl-L-alanine synthetase | L-alanine + ATP + UDP-N-acetylmuramate → ADP + H+ + phosphate + UDP-N-acetylmuramoyl-L-alanine | cytosol | 6.3.2.8 | 556270.3.peg.1487 | -
UDP-N-acetylmuramoyl-L-alanyl-D-glutamate synthetase | ATP + D-Glutamate + UDP-N-acetylmuramoyl-L-alanine → ADP + H+ + phosphate + UDP-N-acetylmuramoyl-L-alanyl-D-glutamate | cytosol | 6.3.2.9 | 556270.3.peg.1172 | -
UDP-N-acetylmuramoyl-L-alanyl-D-glutamyl-meso-2,6-diaminopimelate synthetase | meso-2,6-Diaminoheptanedioate + ATP + UDP-N-acetylmuramoyl-L-alanyl-D-glutamate → ADP + H+ + phosphate + UDP-N-acetylmuramoyl-L-alanyl-D-gamma-glutamyl-meso-2,6-diaminopimelate | cytosol | 6.3.2.13 | 556270.3.peg.1251 or 556270.3.peg.413 | -
UDP-N-acetylmuramoyl-L-alanyl-D-glutamyl-meso-2,6-diaminopimeloyl-D-alanyl-D-alanine synthetase | D-Alanyl-D-alanine + ATP + UDP-N-acetylmuramoyl-L-alanyl-D-gamma-glutamyl-meso-2,6-diaminopimelate → ADP + H+ + phosphate + UDP-N-acetylmuramoyl-L-alanyl-D-glutamyl-meso-2,6-diaminopimeloyl-D-alanyl-D-alanine | cytosol | 6.3.2.15 | 556270.3.peg.994 | -
Undecaprenyl diphosphate synthase | Farnesyl diphosphate + 8 Isopentenyl diphosphate → 8 Diphosphate + Undecaprenyl diphosphate | cytosol | 2.5.1.31 | - | -

Genes: 556270.3.peg.1833, 556270.3.peg.1395, 556270.3.peg.1396, 556270.3.peg.262, 556270.3.peg.1063, 556270.3.peg.3032, 556270.3.peg.1171, 556270.3.peg.2234, 556270.3.peg.2278, 556270.3.peg.670, 556270.3.peg.2479, 556270.3.peg.2716, 556270.3.peg.3324, 556270.3.peg.2577, 556270.3.peg.1392, 556270.3.peg.1393, 556270.3.peg.3215, 556270.3.peg.1251, 556270.3.peg.413, 556270.3.peg.1178, 556270.3.peg.1172, 556270.3.peg.1487, 556270.3.peg.1179, 556270.3.peg.1244, 556270.3.peg.334, 556270.3.peg.994

Subsystem: Cell wall biosynthesis